813.94 (emmamglass/PATHGENN): Purine metabolism
Organism: Chlamydia trachomatis
48 reactions and 26 genes.
The model file names no subsystems; reactions are grouped by the subsystem or pathway that their identifiers have in BiGG, VMH, KEGG or MetaCyc, so a group may be only a fragment of its pathway.
Gene identifiers with a prefix, such as syf:Synpcc7942_2454, appear to be sequence matches in KEGG and can belong to other species.

1. Diphosphate 5-Phospho-Alpha-D-Ribosyltransferase (rxn32386_c), EC 2.4.2.22, 2.4.2.7, 2.4.2.8
   Guanine + PRPP => GMP + PPi + H+  (cytosol)
   Genes: syf:Synpcc7942_2454

2. 5'-AMP nucleotidase (rxn30908_c), EC 3.1.3.5
   H2O + GMP <=> Guanosine + Phosphate  (cytosol)
   Genes: ctrd:SOTOND1_00226 or ibu:IB211_02952c

3. Guanylate Kinase (rxn32176_c), EC 2.7.4.8
   ATP + H+ + GMP <=> ADP + GDP  (cytosol)
   Genes: ctrd:SOTOND1_00032

4. 1-(5'-Phosphoribosyl)-5-Amino-4-Imidazolecarboxamide:Pyrophosphate Phosphoribosyltransferase (rxn03039_c), EC 2.4.2.7
   5-Amino-4-imidazolecarboxyamide + PRPP => AICAR + PPi + H+  (cytosol)
   Genes: syf:Synpcc7942_2454

5. 2'-Deoxyguanosine 5'-diphosphate:oxidized-thioredoxin (rxn30429_c), EC 1.17.4.1
   GDP + trdrd <=> dGDP + H2O + trdox  (cytosol)
   Genes: ctrd:SOTOND1_00886 or ctrd:SOTOND1_00887

6. Dgmp Phosphotransferase (rxn32939_c), EC 2.7.4.12, 2.7.4.8
   ATP + H+ + dGMP <=> ADP + dGDP  (cytosol)
   Genes: ctrd:SOTOND1_00032

7. dATP:pyruvate O2-phosphotransferase (rxn35430_c), EC 2.7.1.40
   Phosphoenolpyruvate + H+ + dGDP <=> Pyruvate + dGTP  (cytosol)
   Genes: ctrd:SOTOND1_00350

8. GTP:pyruvate 2-O-phosphotransferase (rxn35442_c), EC 2.7.1.40
   GDP + Phosphoenolpyruvate + H+ <=> Pyruvate + GTP  (cytosol)
   Genes: ctrd:SOTOND1_00350

9. dATP:pyruvate 2-O-phosphotransferase (rxn35439_c), EC 2.7.1.40
   Phosphoenolpyruvate + H+ + dADP <=> dATP + Pyruvate  (cytosol)
   Genes: ctrd:SOTOND1_00350

10. Dadp Phosphotransferase (rxn31847_c), EC 2.7.4.6
   ATP + dADP <=> ADP + dATP  (cytosol)
   Genes: ctrd:SOTOND1_00532

11. 2'-Deoxyguanosine 5'-triphosphate diphosphohydrolase (rxn32974_c), EC 3.6.1.-, 3.6.1.19
   dGTP + H2O => PPi + 2 H+ + dGMP  (cytosol)
   Genes: ctr:CT_606

12. 2'-Deoxyguanosine 5'-monophosphate phosphohydrolase (rxn32378_c), EC 3.1.3.5
   dGMP + H2O => Deoxyguanosine + Phosphate  (cytosol)
   Genes: ctrd:SOTOND1_00226 or ibu:IB211_02952c

13. Dgdp Phosphotransferase (rxn33383_c), EC 2.7.4.6
   ATP + dGDP <=> ADP + dGTP  (cytosol)
   Genes: ctrd:SOTOND1_00532

14. 2'-Deoxyadenosine 5'-diphosphate:oxidized-thioredoxin (rxn30428_c), EC 1.17.4.1
   ADP + trdrd <=> dADP + H2O + trdox  (cytosol)
   Genes: ctrd:SOTOND1_00886 or ctrd:SOTOND1_00887

15. Atp:Damp Phosphotransferase (rxn32473_c), EC 2.7.4.11, 2.7.4.3
   ATP + H+ + dAMP <=> ADP + dADP  (cytosol)
   Genes: ctr:CT_128

16. Adenylate Cyclase, Nucleus (rxn35429_c), EC 4.6.1.1
   ATP => cAMP + PPi + H+  (cytosol)
   Genes: beba:BWI17_07395 or lep:Lepto7376_4199 or aba:Acid345_2395

17. Adenosine 3',5'-Phosphate 5'-Nucleotidohydrolase, Nucleus (rxn35432_c), EC 3.1.4.17, 3.1.4.53
   H2O + cAMP => AMP + H+  (cytosol)
   Genes: sbz:A464_3214 or nkr:NKOR_07650

18. Guanylate Cyclase, Nucleus (rxn35443_c), EC 4.6.1.1, 4.6.1.2
   GTP => cGMP + PPi + H+  (cytosol)
   Genes: beba:BWI17_07395 or lep:Lepto7376_4199 or aba:Acid345_2395

19. 5'-Nucleotidase (rxn31973_c), EC 3.1.3.5
   H2O + AMP => Adenosine + Phosphate  (cytosol)
   Genes: ctrd:SOTOND1_00226 or ibu:IB211_02952c

20. 2'-Deoxyadenosine 5'-monophosphate phosphohydrolase (rxn33474_c), EC 3.1.3.5
   dAMP + H2O => Deoxyadenosine + Phosphate  (cytosol)
   Genes: ctrd:SOTOND1_00226 or ibu:IB211_02952c

21. Sulfate Adenylyltransferase (rxn33490_c), EC 2.7.7.4
   APS + PPi => Sulfate + ATP  (cytosol)
   Genes: ssam:E3D00_04020 or nmv:NITMOv2_0338 or mes:Meso_0834 or rpe:RPE_1761

22. Adenylylsulfate Kinase (rxn27688_c), EC 2.7.1.25
   ATP + APS <=> 3-phosphoadenylylsulfate + ADP + H+  (cytosol)
   Genes: ssam:E3D00_04020 or nmv:NITMOv2_0338 or mes:Meso_0834 or rpe:RPE_1761

23. P1,P4-Bis(5'-nucleosyl)-tetraphosphate nucleotidohydrolase (rxn02020_c), EC 3.6.1.17
   XppppX + H2O => XTP + H+ + XMP  (cytosol)
   Genes: wch:wcw_1373

24. Xanthosine 5'-Phosphate Phosphohydrolase (rxn33762_c), EC 3.1.3.5
   XMP + H2O => Xanthosine + Phosphate  (cytosol)
   Genes: ctrd:SOTOND1_00226 or ibu:IB211_02952c

25. IMP dehydrogenase (rxn27944_c), EC 1.1.1.205
   H2O + NAD + IMP <=> NADH + H+ + XMP  (cytosol)
   Genes: tth:TT_C0064

26. XTP pyrophosphohydrolase (rxn01962_c), EC 3.6.1.-, 3.6.1.19, 3.6.1.66
   XTP + H2O => PPi + 2 H+ + XMP  (cytosol)
   Genes: ctr:CT_606

27. Bis(5'-Nucleosyl)-Tetraphosphatase (Asymmetrical) (rxn32324_c), EC 3.6.1.17
   GppppG + H2O => GTP + H+ + GMP  (cytosol)
   Genes: wch:wcw_1373

28. Adenylokinase (rxn27685_c), EC 2.7.4.3
   ATP + AMP + H+ <=> 2 ADP  (cytosol)
   Genes: ctr:CT_128

29. Amp Phosphoribohydrolase (rxn15018_c), EC 3.2.2.4
   H2O + AMP <=> alpha-D-Ribose 5-phosphate + Adenine  (cytosol)
   Genes: ctrd:SOTOND1_00805

30. ADENPRIBOSYLTRAN-RXN (rxn38024_c), EC 2.4.2.7, 2.4.2.8
   PRPP + Adenine => AMP + PPi + H+  (cytosol)
   Genes: syf:Synpcc7942_2454

31. GTP diphosphohydrolase (diphosphate-forming) (rxn33568_c), EC 3.6.1.19, 3.6.1.8
   H2O + GTP => PPi + 2 H+ + GMP  (cytosol)
   Genes: ctr:CT_606 or pca:Pcar_1432

32. 3.6.4.9-RXN (rxn38233_c), EC 3.6.1.15, 3.6.1.3, 3.6.1.5
   H2O + ATP => ADP + Phosphate + H+  (cytosol)
   Genes: pca:Pcar_1432 or sca:SCA_1585

33. ATP Pyrophosphatase (rxn33891_c), EC 3.6.1.8
   H2O + ATP => PPi + AMP + 2 H+  (cytosol)
   Genes: pca:Pcar_1432

34. Guanosine-5'-Triphosphate,3'-Diphosphate Pyrophosphatase (rxn33412_c), EC 3.6.1.11, 3.6.1.40
   Guanosine 5'-triphosphate,3'-diphosphate + H2O => Guanosine 3',5'-bis(diphosphate) + Phosphate + H+  (cytosol)
   Genes: tcm:HL41_06670

35. ATP:IDP phosphotransferase (rxn33573_c), EC 2.7.4.6
   ATP + IDP <=> ADP + ITP  (cytosol)
   Genes: ctrd:SOTOND1_00532

36. Inosine 5'-triphosphate pyrophosphohydrolase (rxn32148_c), EC 3.6.1.-, 3.6.1.19, 3.6.1.8
   H2O + ITP => PPi + 2 H+ + IMP  (cytosol)
   Genes: ctr:CT_606 or pca:Pcar_1432

37. 5'-AMP nucleotidase (rxn30907_c), EC 3.1.3.5, 3.1.3.99
   IMP + H2O <=> Inosine + Phosphate  (cytosol)
   Genes: ctrd:SOTOND1_00226 or ibu:IB211_02952c

38. ATP:ADP phosphatransferase (rxn14393_c)
   =>
   Genes: ctrd:SOTOND1_00532 Closed in the default model.

39. Gdp Phosphotransferase (rxn33024_c), EC 2.7.4.6
   ATP + GDP <=> ADP + GTP  (cytosol)
   Genes: ctrd:SOTOND1_00532

40. Atp:Didp Phosphotransferase (rxn02517_c), EC 2.7.4.6
   dIDP + ATP <=> dITP + ADP  (cytosol)
   Genes: ctrd:SOTOND1_00532

41. 2'-Deoxyinosine-5'-triphosphate pyrophosphohydrolase (rxn02518_c), EC 3.6.1.-, 3.6.1.19
   dITP + H2O => dIMP + PPi + 2 H+  (cytosol)
   Genes: ctr:CT_606

42. APS:ATP adenylyltransferase (rxn35431_c), EC 2.7.7.53
   ATP + APS => Sulfate + H+ + AppppA  (cytosol)
   Genes: pfi:PFC_04760

43. P1,P4-Bis(5'-Adenosyl)-Tetraphosphate Adenylohydrolase (rxn00133_c), EC 3.6.1.17, 3.6.1.61
   AppppA + H2O <=> ATP + AMP + H+  (cytosol)
   Genes: wch:wcw_1373

44. ADP:ATP adenylyltransferase (rxn35428_c), EC 2.7.7.53
   ATP + ADP => Phosphate + H+ + AppppA  (cytosol)
   Genes: pfi:PFC_04760

45. 2',3'-Cyclic GMP 3'-nucleotidohydrolase (rxn19339_c), EC 3.1.4.16
   2',3'-Cyclic GMP + H2O <=> Gp + H+  (cytosol)
   Genes: ibu:IB211_02952c

46. 3'-nucleotidase (GMP) (rxn17765_c), EC 3.1.3.6
   H2O + Gp => Phosphate + Guanosine  (cytosol)
   Genes: ibu:IB211_02952c

47. 2',3'-Cyclic AMP 3'-nucleotidohydrolase (rxn19338_c), EC 3.1.4.16
   2',3'-Cyclic AMP + H2O <=> 3'-AMP + H+  (cytosol)
   Genes: ibu:IB211_02952c

48. 3'-Adenosine monophosphate phosphohydrolase (rxn17763_c), EC 3.1.3.6
   H2O + 3'-AMP => Phosphate + Adenosine  (cytosol)
   Genes: ibu:IB211_02952c